# 2-Acyl-sn-glycero-3-phosphoethanolamine (N-C16:0) metabolism (SMP0681096)

Organism: Gluconobacter oxydans
Category: Metabolite Pathway / Metabolic
Propagated by homology from SMP0653518

## Description
The metabolism of 1-Acyl-sn-glycero-3-phosphoethanolamine compounds represents a tightly coordinated sequence of biosynthetic and degradative processes that connect lipid metabolism with central carbon pathways such as glycolysis. The pathway typically begins with the formation of glycerol 3-phosphate, generated through the NADPH-dependent reduction of dihydroxyacetone phosphate (DHAP) by glycerol-3-phosphate dehydrogenase, linking the lipid pathway to glycolytic intermediates. This glycerol 3-phosphate then serves as a foundational scaffold for phospholipid biosynthesis. In the first acylation step, glycerol-3-phosphate acyltransferase transfers an acyl group from a corresponding acyl-CoA (such as lauroyl-, myristoyl-, or palmitoyl-CoA) to the sn-1 position, producing a lysophosphatidic acid (LysoPA) species. A second acyl chain, typically unsaturated, is added at the sn-2 position by 1-acylglycerol-3-phosphate O-acyltransferase, forming a fully acylated phosphatidic acid (PA). This PA is then activated by CDP-diglyceride synthetase using cytidine triphosphate (CTP) to yield CDP-diacylglycerol (CDP-DG), a key intermediate in the biosynthesis of phospholipids. Through the action of phosphatidylserine synthase, L-serine is incorporated to form phosphatidylserine (PS), which is subsequently decarboxylated by phosphatidylserine decarboxylase to produce phosphatidylethanolamine (PE). This PE can then undergo N-acylation of its ethanolamine headgroup, catalyzed by phospholipase A1, which transfers an additional acyl group (often saturated) from an acyl-CoA to form 1-Acyl-sn-glycero-3-phosphoethanolamine (N-acyl-PE). At this point, the N-acyl-PE molecule may function as a membrane-associated signaling or structural lipid. However, it can also be routed back into central metabolism. Glycerophosphoryl diester phosphodiesterase hydrolyzes the compound to yield 1-acyl-sn-glycerol 3-phosphate, ethanolamine, and a proton. The liberated ethanolamine is further catabolized by ethanolamine ammonia-lyase, which converts it into acetaldehyde and ammonia. Acetaldehyde is then oxidized by acetaldehyde dehydrogenase in the presence of NAD⁺ and Coenzyme A to form acetyl-CoA, a core metabolic intermediate that feeds directly into the TCA cycle or glycolysis via the acetyl-CoA.